Transport in Xanthomonas massiliensis SN8
Subsystem of EMBL GEMs Xanthomonas massiliensis SN8, a genome-scale metabolic model of Xanthomonas massiliensis SN8. It holds 47 reactions and 31 genes.
The model file names no subsystems; reactions are grouped by the subsystem or pathway that their identifiers have in BiGG, VMH, KEGG or MetaCyc, so a group may be only a fragment of its pathway.

1. 2 Phosphoglycolate transport inout via proton symport
   H+ [extracellular space] + 2-Phosphoglycolate [extracellular space] <-> 2-Phosphoglycolate [cytosol] + H+ [cytosol]

2. L arabinitol transport via passive diffusion
   L Arabinitol [extracellular space] <-> L Arabinitol [cytosol]

3. 4 aminobenzoate extracellular to cytosol
   4-Aminobenzoate [extracellular space] <-> 4-Aminobenzoate [cytosol]

4. Acetoin transport via ABC system
   ATP [cytosol] + H2O [cytosol] + R Acetoin [extracellular space] -> ADP [cytosol] + H+ [cytosol] + Phosphate [cytosol] + R Acetoin [cytosol]

5. Adenosine transport in via proton symport
   Adenosine [extracellular space] + H+ [extracellular space] -> Adenosine [cytosol] + H+ [cytosol]
   Genes: WP_066097816.1

6. L aspartate reversible transport via proton symport
   L-Aspartate [extracellular space] + H+ [extracellular space] <-> L-Aspartate [cytosol] + H+ [cytosol]
   Genes: WP_066094280.1

7. Beta Alanine transport in via proton symport
   Beta-Alanine [extracellular space] + H+ [extracellular space] -> Beta-Alanine [cytosol] + H+ [cytosol]
   Genes: WP_066097299.1

8. Cadminum transport out via antiport
   Cadmium [cytosol] + H+ [extracellular space] + Potassium [extracellular space] -> H+ [cytosol] + Potassium [cytosol] + Cadmium [extracellular space]
   Genes: WP_066097396.1

9. Citrate transport in via Ni complex
   Citrate [extracellular space] + H+ [extracellular space] + Nickel [extracellular space] -> Citrate [cytosol] + H+ [cytosol] + Nickel [cytosol]

10. Cobalt (Co+2) transport via diffusion (extracellular to cytoplasm)
   Co2+ [cytosol] <-> Co2+ [extracellular space]
   Genes: WP_066094920.1

11. Copper export via ATPase, EC 3.6.3.4
   ATP [cytosol] + Cu2+ [cytosol] + H2O [cytosol] -> ADP [cytosol] + H+ [cytosol] + Phosphate [cytosol] + Cu2+ [extracellular space]
   Genes: WP_078059578.1 or WP_078059811.1

12. Cytidine transport in via proton symport
   Cytidine [extracellular space] + H+ [extracellular space] -> Cytidine [cytosol] + H+ [cytosol]
   Genes: WP_066097816.1

13. Diacetyl transport out via proton antiport
   H+ [extracellular space] + Diacetyl [cytosol] -> H+ [cytosol] + Diacetyl [extracellular space]

14. Folate transport via proton simport
   H+ [extracellular space] + Folate [extracellular space] <-> H+ [cytosol] + Folate [cytosol]

15. Fumarate reversible transport via symport
   Fumarate [extracellular space] + H+ [extracellular space] <-> Fumarate [cytosol] + H+ [cytosol]
   Genes: WP_066098067.1

16. D galactose transport in via proton symport
   D-Galactose [extracellular space] + H+ [extracellular space] -> D-Galactose [cytosol] + H+ [cytosol]
   Genes: WP_066092654.1

17. D-gluconate transport via proton symport, reversible
   D-Gluconate [extracellular space] + H+ [extracellular space] <-> D-Gluconate [cytosol] + H+ [cytosol]

18. Glucan transport via ATP transporter
   ATP [cytosol] + H2O [cytosol] + Beta-1,3/1,4-glucan (Barley, n=6, Glc beta1->3,4 Glc) [extracellular space] -> ADP [cytosol] + H+ [cytosol] + Phosphate [cytosol] + Beta-1,3/1,4-glucan (Barley, n=6, Glc beta1->3,4 Glc) [cytosol]

19. Glucan transport via ATP transporter
   ATP [cytosol] + H2O [cytosol] + Beta-1,3/1,4-glucan (Barley, n=4, Glc beta1->3,4 Glc) [extracellular space] -> ADP [cytosol] + H+ [cytosol] + Phosphate [cytosol] + Beta-1,3/1,4-glucan (Barley, n=4, Glc beta1->3,4 Glc) [cytosol]

20. L glutamate transport via proton symport  reversible
   L-Glutamate [extracellular space] + H+ [extracellular space] <-> L-Glutamate [cytosol] + H+ [cytosol]
   Genes: WP_066094280.1 or WP_066096872.1

21. Na+/glutamate symport
   L-Glutamate [extracellular space] + Sodium [extracellular space] -> L-Glutamate [cytosol] + Sodium [cytosol]
   Genes: WP_066094280.1

22. Glycine betaine transport via proton symport, reversible
   Glycine betaine [extracellular space] + H+ [extracellular space] <-> Glycine betaine [cytosol] + H+ [cytosol]

23. Hexadecanoate transport via proton symport
   H+ [extracellular space] + Hexadecanoate (n-C16:0) [extracellular space] -> H+ [cytosol] + Hexadecanoate (n-C16:0) [cytosol]
   Genes: WP_066092851.1

24. Hexadecanoate transport via proton symport
   H+ [periplasm] + Hexadecanoate (n-C16:0) [periplasm] -> H+ [cytosol] + Hexadecanoate (n-C16:0) [cytosol]
   Genes: WP_066092851.1 or WP_066094566.1

25. L histidine reversible transport via proton symport
   H+ [extracellular space] + L-Histidine [extracellular space] <-> H+ [cytosol] + L-Histidine [cytosol]
   Genes: WP_066098692.1

26. Inositol transport in via proton symport
   H+ [extracellular space] + Myo-Inositol [extracellular space] <-> H+ [cytosol] + Myo-Inositol [cytosol]
   Genes: WP_066094373.1

27. L LACt3
   L-Lactate [cytosol] + H+ [extracellular space] -> H+ [cytosol] + L-Lactate [extracellular space]
   Genes: WP_066092478.1

28. Laminoribiose transport via ABC-transporter
   ATP [cytosol] + H2O [cytosol] + Laminaribiose [extracellular space] -> ADP [cytosol] + H+ [cytosol] + Phosphate [cytosol] + Laminaribiose [cytosol]

29. L lysine transport out via proton antiport reversible
   L-Lysine [cytosol] + H+ [extracellular space] -> H+ [cytosol] + L-Lysine [extracellular space]
   Genes: WP_078059827.1

30. L malate reversible transport via proton symport
   H+ [extracellular space] + L-Malate [extracellular space] <-> H+ [cytosol] + L-Malate [cytosol]
   Genes: WP_066098067.1

31. L-methionine transport via ABC system
   ATP [cytosol] + H2O [cytosol] + L-Methionine [extracellular space] -> ADP [cytosol] + H+ [cytosol] + L-Methionine [cytosol] + Phosphate [cytosol]
   Genes: WP_066093454.1 and WP_066093457.1 and WP_066093460.1

32. Magnesium transport in/out via permease (no H+)
   Magnesium [extracellular space] -> Magnesium [cytosol]
   Genes: WP_066094920.1 or WP_066097295.1 or WP_066098251.1

33. Manganese transport in via proton symport
   H+ [extracellular space] + Mn2+ [extracellular space] -> H+ [cytosol] + Mn2+ [cytosol]
   Genes: WP_066095311.1

34. Octadecanoate transport via proton symport
   H+ [extracellular space] + Octadecanoate (n-C18:0) [extracellular space] -> H+ [cytosol] + Octadecanoate (n-C18:0) [cytosol]
   Genes: WP_066092851.1

35. Octadecanoate transport via proton symport
   H+ [periplasm] + Octadecanoate (n-C18:0) [periplasm] -> H+ [cytosol] + Octadecanoate (n-C18:0) [cytosol]
   Genes: WP_066098486.1

36. Octadecenoate transport via proton symport
   H+ [periplasm] + Octadecenoate (n-C18:1) [periplasm] -> H+ [cytosol] + Octadecenoate (n-C18:1) [cytosol]
   Genes: WP_066098486.1

37. Phosphate transport via ABC system, EC 3.6.3.27
   ATP [cytosol] + H2O [cytosol] + Phosphate [extracellular space] -> ADP [cytosol] + H+ [cytosol] + 2 Phosphate [cytosol]
   Genes: WP_066094852.1 and WP_066094857.1 and WP_066094860.1 and WP_066097057.1

38. QUINtex
   Quinate [extracellular space] <-> Quinate [periplasm]
   Genes: WP_078059607.1

39. SKMt2
   H+ [extracellular space] + Shikimate [extracellular space] <-> H+ [cytosol] + Shikimate [cytosol]
   Genes: WP_066092593.1

40. Sulfur diffusion
   Sulfur [extracellular space] <-> Sulfur [cytosol]
   Genes: none (spontaneous)

41. Thymidine transport in via proton symport
   H+ [extracellular space] + Thymidine [extracellular space] -> H+ [cytosol] + Thymidine [cytosol]
   Genes: WP_066097816.1

42. Tetradecanoate transport via proton symport
   H+ [extracellular space] + Tetradecanoate (n-C14:0) [extracellular space] -> H+ [cytosol] + Tetradecanoate (n-C14:0) [cytosol]
   Genes: WP_066092851.1

43. Xanthine transport in via proton symport
   H+ [extracellular space] + Xanthine [extracellular space] -> H+ [cytosol] + Xanthine [cytosol]
   Genes: WP_066093947.1

44. Xylotriose ABC transport
   ATP [cytosol] + H2O [cytosol] + Xylotriose [extracellular space] -> ADP [cytosol] + H+ [cytosol] + Phosphate [cytosol] + Xylotriose [cytosol]

45. Xylobiose ABC transport
   ATP [cytosol] + H2O [cytosol] + Xylobiose [extracellular space] -> ADP [cytosol] + H+ [cytosol] + Phosphate [cytosol] + Xylobiose [cytosol]

46. D-xylose transport in via proton symport
   H+ [extracellular space] + D-Xylose [extracellular space] -> H+ [cytosol] + D-Xylose [cytosol]
   Genes: WP_078059712.1

47. Zinc transport out via antiport
   Zinc [cytosol] + H+ [extracellular space] + Potassium [extracellular space] -> H+ [cytosol] + Potassium [cytosol] + Zinc [extracellular space]
   Genes: WP_066097396.1